One subsystem of 1199191.3 (emmamglass/PATHGENN), a genome-scale metabolic model of Legionella pneumophila subsp. pneumophila str. Thunder Bay: 26 reactions and 37 genes.
The model file names no subsystems; reactions are grouped by the subsystem or pathway that their identifiers have in BiGG, VMH, KEGG or MetaCyc, so a group may be only a fragment of its pathway.
The model names genes by KEGG entries, such as reh:H16_B1699. These are probably homologs, not this organism's own genes.

1. ALCOHOL-DEHYDROG-RXN, EC 1.1.1.1, 1.1.1.71
   Ethanol + NAD <-> NADH + H+ + Acetaldehyde  (cytosol)
   Genes: reh:H16_B1699 or hya:HY04AAS1_1631 or ret:RHE_CH02884 or lpn:lpg2492 or rpc:RPC_2107

2. Aldehyde Dehydrogenase, Putative (Aldh), EC 1.2.1.3, 1.2.1.5
   H2O + NAD + Acetaldehyde <-> NADH + Acetate + 2 H+  (cytosol)
   Genes: lpn:lpg1351 or bxe:Bxe_A0172

3. Acetate--Coa Ligase (Adp-Forming), EC 6.2.1.13
   ATP + CoA + Acetate <-> ADP + Phosphate + Acetyl-CoA  (cytosol)
   Genes: ffo:FFONT_0734

4. pyruvate synthase, EC 1.2.7.-, 1.2.7.1
   CoA + Pyruvate + 2 Oxidizedferredoxin <-> CO2 + Acetyl-CoA + H+ + 2 Reducedferredoxin  (cytosol)
   Genes: lpu:LPE509_02261 or lpn:lpg0947

5. DIHYDLIPACETRANS-RXN, EC 2.3.1.12
   Acetyl-CoA + Dihydrolipoamide <-> S-Acetyldihydrolipoamide + CoA  (cytosol)
   Genes: lpn:lpg1503 or lpn:lpg1560 or dor:Desor_4331

6. 2-(alpha-Hydroxyethyl)thiamine diphosphate:lipoamide, EC 1.2.4.1
   Lipoamide + 2-Hydroxyethyl-ThPP <-> TPP + S-Acetyldihydrolipoamide  (cytosol)
   Genes: lph:LPV_1693 or lpn:lpg1559 or lpn:lpg1504

7. pyruvate dehydrogenase E1 component alpha subunit, EC 1.2.4.1, 2.2.1.6, 4.1.1.1
   Pyruvate + TPP + H+ -> 2-Hydroxyethyl-ThPP + CO2  (cytosol)
   Genes: lph:LPV_1693 or lpn:lpg1559 or lpn:lpg1504 or lpn:lpg1155 or rub:GBA63_11955

8. Pyruvate Decarboxylase, Putative, EC 4.1.1.1
   2-Hydroxyethyl-ThPP <-> TPP + Acetaldehyde  (cytosol)
   Genes: lpn:lpg1155

9. Acetyl-Coa Synthetase, EC 6.2.1.1
   ATP + CoA + Acetate -> PPi + AMP + Acetyl-CoA + H+  (cytosol)
   Genes: lpn:lpg0127 or lok:Loa_02491

10. Enzyme N6-(Dihydrolipoyl)Lysine:Nad+ Oxidoreductase; Dihydrolipoyl Dehydrogenase, EC 1.8.1.4
   Dihydrolipoamide-E + NAD <-> NADH + H+ + Enzyme N6-(lipoyl)lysine  (cytosol)
   Genes: crs:FQB35_02735 or lpn:lpg1502 or tfr:BR63_11035

11. 2-Phospho-D-glycerate 2,3-phosphomutase, EC 5.4.2.1, 5.4.2.11, 5.4.2.12
   3-Phosphoglycerate <-> 2-Phospho-D-glycerate  (cytosol)
   Genes: lpn:lpg0501

12. 14-3-2-protein, EC 4.2.1.11
   2-Phospho-D-glycerate <-> H2O + Phosphoenolpyruvate  (cytosol)
   Genes: lpn:lpg2037

13. ATP:pyruvate 2-O-phosphotransferase, EC 2.7.1.40
   ADP + Phosphoenolpyruvate + H+ <-> ATP + Pyruvate  (cytosol)
   Genes: lpn:lpg0136

14. Gtp:Oxaloacetate Carboxy-Lyase (Adding Gtp;Phosphoenolpyruvate-Forming), EC 4.1.1.32
   Oxaloacetate + GTP <-> CO2 + GDP + Phosphoenolpyruvate  (cytosol)
   Genes: tbm:BK010_04020

15. ATP:alpha-D-glucose 6-phosphotransferase, EC 2.7.1.1, 2.7.1.2
   ATP + ALPHA-D-GLUCOSE <-> ADP + H+ + 6-O-phosphonato-alpha-D-glucopyranose  (cytosol)
   Genes: lph:LPV_0520

16. RXN-6182, EC 5.3.1.9
   6-O-phosphonato-alpha-D-glucopyranose <-> 6-O-phosphonato-beta-D-fructofuranose  (cytosol)
   Genes: lpm:LP6_0743

17. 6-phosphofructokinase, EC 2.7.1.11
   ATP + 6-O-phosphonato-beta-D-fructofuranose <-> ADP + H+ + 1,6-di-O-phosphonato-beta-D-fructofuranose  (cytosol)
   Genes: lpn:lpg1913

18. 1,6-Diphosphofructose aldolase, EC 4.1.2.13
   1,6-di-O-phosphonato-beta-D-fructofuranose <-> Glycerone-phosphate + Glyceraldehyde3-phosphate  (cytosol)
   Genes: lpn:lpg0470

19. Triosephosphate Isomerase, EC 5.3.1.1
   Glyceraldehyde3-phosphate <-> Glycerone-phosphate  (cytosol)
   Genes: lpu:LPE509_00238

20. 3-phosphoglyceraldehyde dehydrogenase, EC 1.2.1.12, 1.2.1.59
   NAD + Phosphate + Glyceraldehyde3-phosphate <-> 1,3-Bisphospho-D-glycerate + NADH + H+  (cytosol)
   Genes: lpu:LPE509_03098

21. 3-PGK, EC 2.7.2.3
   ATP + 3-Phosphoglycerate <-> ADP + 1,3-Bisphospho-D-glycerate  (cytosol)
   Genes: lpn:lpg0137

22. Glucokinase, EC 2.7.1.1, 2.7.1.2
   ATP + beta-D-Glucose <-> ADP + H+ + beta-D-Glucose 6-phosphate  (cytosol)
   Genes: lph:LPV_0520

23. Glucose-6-Phosphate Isomerase, EC 5.1.3.15, 5.3.1.9
   D-glucose-6-phosphate <-> beta-D-Glucose 6-phosphate  (cytosol)
   Genes: lpm:LP6_0743 or xsa:SB85_13350 or slm:BIZ42_09255

24. Glucose-6-Phosphate Isomerase, EC 5.3.1.9
   beta-D-Glucose 6-phosphate <-> D-fructose-6-phosphate  (cytosol)
   Genes: lpm:LP6_0743

25. Itp:Oxaloacetate Carboxy-Lyase (Adding Itp; Phosphoenolpyruvate-Forming), EC 4.1.1.32
   Oxaloacetate + ITP -> CO2 + Phosphoenolpyruvate + IDP  (cytosol)
   Genes: tbm:BK010_04020

26. Phosphoglucomutase, EC 5.4.2.2, 5.4.2.5
   Glucose-1-phosphate <-> D-glucose-6-phosphate  (cytosol)
   Genes: salx:SALLE_v1c03860

Subsystem: Glycolysis / Gluconeogenesis